Lactobacillus salivarius NIAS840 (Tjmoutinho/Lactobacillus): Drug metabolism - cytochrome P450
Organism: Ligilactobacillus salivarius NIAS840
3 reactions and 2 genes.
The model file names no subsystems; reactions are grouped by the subsystem or pathway that their identifiers have in BiGG, VMH, KEGG or MetaCyc, so a group may be only a fragment of its pathway.

reaction | equation | compartment | EC | gene rule | PMID
4-hydroxy-5-phenyltetrahydro-1,3-oxazin-2-one:NAD+ oxidoreductase | NAD + 4-Hydroxy-5-phenyltetrahydro-1,3-oxazin-2-one <=> NADH + H+ + 5-Phenyl-1,3-oxazinane-2,4-dione | cytosol | 1.1.1.1 | 1029822_._3_._peg_._1805 or 1029822_._3_._peg_._678 | -
alcophosphamide:NAD+ oxidoreductase | NADH + H+ + Aldophosphamide <=> NAD + Alcophosphamide | cytosol | 1.1.1.1 | 1029822_._3_._peg_._1805 or 1029822_._3_._peg_._678 | -
2-phenyl-1,3-propanediol monocarbamate:NAD+ oxidoreductase | NAD + 2-Phenyl-1,3-propanediol monocarbamate <=> NADH + H+ + 3-Carbamoyl-2-phenylpropionaldehyde | cytosol | 1.1.1.1 | 1029822_._3_._peg_._1805 or 1029822_._3_._peg_._678 | -

Genes: 1029822_._3_._peg_._1805, 1029822_._3_._peg_._678